A KEGG organism pathway
Organism: Salmonella enterica subsp. enterica serovar Paratyphi A AKU12601 (Prokaryotes > Bacteria > Enterobacteria > Salmonella)
The steps and any description are KEGG's general ones. This genome's genes are matched to them by orthology.

Reaction sequence 1 (genes listed for only part of it):
Step 1: Palmitoyl-CoA => trans-Hexadec-2-enoyl-CoA. Palmitoyl-CoA + FAD <=> trans-Hexadec-2-enoyl-CoA + FADH2 (R01279, EC 1.3.99.-). Catalysed by acyl-CoA dehydrogenase: SSPA2284.
Step 2: trans-Hexadec-2-enoyl-CoA <=> (S)-3-Hydroxyhexadecanoyl-CoA. (S)-3-Hydroxyhexadecanoyl-CoA <=> trans-Hexadec-2-enoyl-CoA + H2O (R04738, EC 4.2.1.17). Catalysed by 3-hydroxyacyl-CoA dehydrogenase / enoyl-CoA hydratase / 3-hydroxybutyryl-CoA epimerase: SSPA0440; 3-hydroxyacyl-CoA dehydrogenase / enoyl-CoA hydratase / 3-hydroxybutyryl-CoA epimerase / enoyl-CoA isomerase: SSPA3560.
Step 3: (S)-3-Hydroxyhexadecanoyl-CoA <=> 3-Oxopalmitoyl-CoA. (S)-3-Hydroxyhexadecanoyl-CoA + NAD+ <=> 3-Oxopalmitoyl-CoA + NADH + H+ (R04737, EC 1.1.1.35). Catalysed by 3-hydroxyacyl-CoA dehydrogenase / enoyl-CoA hydratase / 3-hydroxybutyryl-CoA epimerase: SSPA0440; 3-hydroxyacyl-CoA dehydrogenase / enoyl-CoA hydratase / 3-hydroxybutyryl-CoA epimerase / enoyl-CoA isomerase: SSPA3560.
Step 4: 3-Oxopalmitoyl-CoA <=> Tetradecanoyl-CoA + Acetyl-CoA. Tetradecanoyl-CoA + Acetyl-CoA <=> CoA + 3-Oxopalmitoyl-CoA (R03991, EC 2.3.1.16). Catalysed by acetyl-CoA acyltransferase: SSPA0439, SSPA3559.
Step 5: Tetradecanoyl-CoA => trans-Tetradec-2-enoyl-CoA. Tetradecanoyl-CoA + FAD <=> trans-Tetradec-2-enoyl-CoA + FADH2 (R03990, EC 1.3.99.-). Catalysed by acyl-CoA dehydrogenase: SSPA2284.
Step 6: trans-Tetradec-2-enoyl-CoA <=> (S)-3-Hydroxytetradecanoyl-CoA. (S)-3-Hydroxytetradecanoyl-CoA <=> trans-Tetradec-2-enoyl-CoA + H2O (R04740, EC 4.2.1.17). Catalysed by 3-hydroxyacyl-CoA dehydrogenase / enoyl-CoA hydratase / 3-hydroxybutyryl-CoA epimerase: SSPA0440; 3-hydroxyacyl-CoA dehydrogenase / enoyl-CoA hydratase / 3-hydroxybutyryl-CoA epimerase / enoyl-CoA isomerase: SSPA3560.
Step 7: (S)-3-Hydroxytetradecanoyl-CoA <=> 3-Oxotetradecanoyl-CoA. (S)-3-Hydroxytetradecanoyl-CoA + NAD+ <=> 3-Oxotetradecanoyl-CoA + NADH (R04739, EC 1.1.1.35). Catalysed by 3-hydroxyacyl-CoA dehydrogenase / enoyl-CoA hydratase / 3-hydroxybutyryl-CoA epimerase: SSPA0440; 3-hydroxyacyl-CoA dehydrogenase / enoyl-CoA hydratase / 3-hydroxybutyryl-CoA epimerase / enoyl-CoA isomerase: SSPA3560.
Step 8: 3-Oxotetradecanoyl-CoA <=> Lauroyl-CoA + Acetyl-CoA. Lauroyl-CoA + Acetyl-CoA <=> CoA + 3-Oxotetradecanoyl-CoA (R03858, EC 2.3.1.16). Catalysed by acetyl-CoA acyltransferase: SSPA0439, SSPA3559.
Step 9: Lauroyl-CoA => 2-trans-Dodecenoyl-CoA. Lauroyl-CoA + FAD <=> 2-trans-Dodecenoyl-CoA + FADH2 (R03857, EC 1.3.99.-). Catalysed by acyl-CoA dehydrogenase: SSPA2284.
Step 10: 2-trans-Dodecenoyl-CoA <=> (S)-3-Hydroxydodecanoyl-CoA. (S)-3-Hydroxydodecanoyl-CoA <=> 2-trans-Dodecenoyl-CoA + H2O (R04170, EC 4.2.1.17). Catalysed by 3-hydroxyacyl-CoA dehydrogenase / enoyl-CoA hydratase / 3-hydroxybutyryl-CoA epimerase: SSPA0440; 3-hydroxyacyl-CoA dehydrogenase / enoyl-CoA hydratase / 3-hydroxybutyryl-CoA epimerase / enoyl-CoA isomerase: SSPA3560.
Step 11: (S)-3-Hydroxydodecanoyl-CoA <=> 3-Oxododecanoyl-CoA. (S)-3-Hydroxydodecanoyl-CoA + NAD+ <=> 3-Oxododecanoyl-CoA + NADH + H+ (R04741, EC 1.1.1.35). Catalysed by 3-hydroxyacyl-CoA dehydrogenase / enoyl-CoA hydratase / 3-hydroxybutyryl-CoA epimerase: SSPA0440; 3-hydroxyacyl-CoA dehydrogenase / enoyl-CoA hydratase / 3-hydroxybutyryl-CoA epimerase / enoyl-CoA isomerase: SSPA3560.
Step 12: 3-Oxododecanoyl-CoA <=> Decanoyl-CoA + Acetyl-CoA. Decanoyl-CoA + Acetyl-CoA <=> CoA + 3-Oxododecanoyl-CoA (R04742, EC 2.3.1.16). Catalysed by acetyl-CoA acyltransferase: SSPA0439, SSPA3559.
Step 13: Decanoyl-CoA => trans-Dec-2-enoyl-CoA. Decanoyl-CoA + FAD <=> trans-Dec-2-enoyl-CoA + FADH2 (R04754, EC 1.3.99.-). Catalysed by acyl-CoA dehydrogenase: SSPA2284.
Step 14: trans-Dec-2-enoyl-CoA <=> (S)-Hydroxydecanoyl-CoA. (S)-Hydroxydecanoyl-CoA <=> trans-Dec-2-enoyl-CoA + H2O (R04744, EC 4.2.1.17). Catalysed by 3-hydroxyacyl-CoA dehydrogenase / enoyl-CoA hydratase / 3-hydroxybutyryl-CoA epimerase: SSPA0440; 3-hydroxyacyl-CoA dehydrogenase / enoyl-CoA hydratase / 3-hydroxybutyryl-CoA epimerase / enoyl-CoA isomerase: SSPA3560.
Step 15: (S)-Hydroxydecanoyl-CoA <=> 3-Oxodecanoyl-CoA. Reaction R04743. No gene is listed for this step.
Step 16: 3-Oxodecanoyl-CoA <=> Octanoyl-CoA + Acetyl-CoA. Octanoyl-CoA + Acetyl-CoA <=> CoA + 3-Oxodecanoyl-CoA (R03778, EC 2.3.1.16). Catalysed by acetyl-CoA acyltransferase: SSPA0439, SSPA3559.
Step 17: Octanoyl-CoA => trans-Oct-2-enoyl-CoA. Octanoyl-CoA + FAD <=> trans-Oct-2-enoyl-CoA + FADH2 (R03777, EC 1.3.99.-). Catalysed by acyl-CoA dehydrogenase: SSPA2284.
Step 18: trans-Oct-2-enoyl-CoA <=> (S)-3-Hydroxyoctanoyl-CoA. (S)-3-Hydroxyoctanoyl-CoA <=> trans-Oct-2-enoyl-CoA + H2O (R04746, EC 4.2.1.17). Catalysed by 3-hydroxyacyl-CoA dehydrogenase / enoyl-CoA hydratase / 3-hydroxybutyryl-CoA epimerase: SSPA0440; 3-hydroxyacyl-CoA dehydrogenase / enoyl-CoA hydratase / 3-hydroxybutyryl-CoA epimerase / enoyl-CoA isomerase: SSPA3560.
Step 19: (S)-3-Hydroxyoctanoyl-CoA <=> 3-Oxooctanoyl-CoA. (S)-3-Hydroxyoctanoyl-CoA + NAD+ <=> 3-Oxooctanoyl-CoA + NADH + H+ (R04745, EC 1.1.1.35). Catalysed by 3-hydroxyacyl-CoA dehydrogenase / enoyl-CoA hydratase / 3-hydroxybutyryl-CoA epimerase: SSPA0440; 3-hydroxyacyl-CoA dehydrogenase / enoyl-CoA hydratase / 3-hydroxybutyryl-CoA epimerase / enoyl-CoA isomerase: SSPA3560.
Step 20: 3-Oxooctanoyl-CoA <=> Hexanoyl-CoA + Acetyl-CoA. Hexanoyl-CoA + Acetyl-CoA <=> CoA + 3-Oxooctanoyl-CoA (R04747, EC 2.3.1.16). Catalysed by acetyl-CoA acyltransferase: SSPA0439, SSPA3559.
Step 21: Hexanoyl-CoA => trans-Hex-2-enoyl-CoA. Hexanoyl-CoA + FAD <=> trans-Hex-2-enoyl-CoA + FADH2 (R04751, EC 1.3.99.-). Catalysed by acyl-CoA dehydrogenase: SSPA2284.
Step 22: trans-Hex-2-enoyl-CoA <=> (S)-Hydroxyhexanoyl-CoA. (S)-Hydroxyhexanoyl-CoA <=> trans-Hex-2-enoyl-CoA + H2O (R04749, EC 4.2.1.17). Catalysed by 3-hydroxyacyl-CoA dehydrogenase / enoyl-CoA hydratase / 3-hydroxybutyryl-CoA epimerase: SSPA0440; 3-hydroxyacyl-CoA dehydrogenase / enoyl-CoA hydratase / 3-hydroxybutyryl-CoA epimerase / enoyl-CoA isomerase: SSPA3560.
Step 23: (S)-Hydroxyhexanoyl-CoA <=> 3-Oxohexanoyl-CoA. (S)-Hydroxyhexanoyl-CoA + NAD+ <=> 3-Oxohexanoyl-CoA + NADH + H+ (R04748, EC 1.1.1.35). Catalysed by 3-hydroxyacyl-CoA dehydrogenase / enoyl-CoA hydratase / 3-hydroxybutyryl-CoA epimerase: SSPA0440; 3-hydroxyacyl-CoA dehydrogenase / enoyl-CoA hydratase / 3-hydroxybutyryl-CoA epimerase / enoyl-CoA isomerase: SSPA3560.
Step 24: 3-Oxohexanoyl-CoA <=> Butanoyl-CoA + Acetyl-CoA. Acetyl-CoA + Butanoyl-CoA <=> CoA + 3-Oxohexanoyl-CoA (R01177, EC 2.3.1.16, 2.3.1.9). Catalysed by acetyl-CoA C-acetyltransferase: SSPA2689; acetyl-CoA acyltransferase: SSPA0439, SSPA3559.
Step 25: Butanoyl-CoA => Crotonoyl-CoA. Butanoyl-CoA + FAD <=> FADH2 + Crotonoyl-CoA (R01175, EC 1.3.99.-). Catalysed by acyl-CoA dehydrogenase: SSPA2284.
Step 26: Crotonoyl-CoA <=> (S)-3-Hydroxybutanoyl-CoA. (S)-3-Hydroxybutanoyl-CoA <=> Crotonoyl-CoA + H2O (R03026, EC 4.2.1.17). Catalysed by 3-hydroxyacyl-CoA dehydrogenase / enoyl-CoA hydratase / 3-hydroxybutyryl-CoA epimerase: SSPA0440; 3-hydroxyacyl-CoA dehydrogenase / enoyl-CoA hydratase / 3-hydroxybutyryl-CoA epimerase / enoyl-CoA isomerase: SSPA3560.
Step 27: (S)-3-Hydroxybutanoyl-CoA <=> Acetoacetyl-CoA. (S)-3-Hydroxybutanoyl-CoA + NAD+ <=> Acetoacetyl-CoA + NADH + H+ (R01975, EC 1.1.1.35). Catalysed by 3-hydroxyacyl-CoA dehydrogenase / enoyl-CoA hydratase / 3-hydroxybutyryl-CoA epimerase: SSPA0440; 3-hydroxyacyl-CoA dehydrogenase / enoyl-CoA hydratase / 3-hydroxybutyryl-CoA epimerase / enoyl-CoA isomerase: SSPA3560.
Step 28: Acetoacetyl-CoA <=> Acetyl-CoA. 2 Acetyl-CoA <=> CoA + Acetoacetyl-CoA (R00238, EC 2.3.1.16, 2.3.1.9). Catalysed by acetyl-CoA C-acetyltransferase: SSPA2689; acetyl-CoA acyltransferase: SSPA0439, SSPA3559.

Further reactions:
- Hexadecanoic acid <=> Palmitoyl-CoA. ATP + Hexadecanoic acid + CoA <=> AMP + Palmitoyl-CoA + Diphosphate (R01280, EC 6.2.1.3). Catalysed by long-chain-fatty-acid---CoA ligase: SSPA0985.
- (S)-3-Hydroxybutanoyl-CoA <=> (R)-3-Hydroxybutanoyl-CoA (R03276, EC 5.1.2.3). Catalysed by 3-hydroxyacyl-CoA dehydrogenase / enoyl-CoA hydratase / 3-hydroxybutyryl-CoA epimerase: SSPA0440; 3-hydroxyacyl-CoA dehydrogenase / enoyl-CoA hydratase / 3-hydroxybutyryl-CoA epimerase / enoyl-CoA isomerase: SSPA3560.
- Acyl-carrier protein + Long-chain fatty acid <=> Long-chain acyl-[acyl-carrier protein]. ATP + Long-chain fatty acid + Acyl-carrier protein <=> AMP + Diphosphate + Long-chain acyl-[acyl-carrier protein] (R01406, EC 6.2.1.20). Catalysed by acyl-[acyl-carrier-protein]-phospholipid O-acyltransferase / long-chain-fatty-acid--[acyl-carrier-protein] ligase: SSPA2680.
- cis,cis-3,6-Dodecadienoyl-CoA <=> trans,cis-Lauro-2,6-dienoyl-CoA (R04756, EC 5.3.3.8). Catalysed by 3-hydroxyacyl-CoA dehydrogenase / enoyl-CoA hydratase / 3-hydroxybutyryl-CoA epimerase / enoyl-CoA isomerase: SSPA3560.
- Primary alcohol <=> Aldehyde. Primary alcohol + NAD+ <=> Aldehyde + NADH + H+ (R00623, EC 1.1.1.1). Catalysed by acetaldehyde dehydrogenase / alcohol dehydrogenase: SSPA1048; alcohol dehydrogenase, propanol-preferring: SSPA1209; alcohol dehydrogenase: SSPA3615.

Compounds on the reference map, across all species:
CoA; Acetyl-CoA; Aldehyde; Butanoyl-CoA; Palmitoyl-CoA; Fatty acid; Primary alcohol; Acyl-carrier protein; Hexadecanoic acid; Acetoacetyl-CoA; Reduced rubredoxin; Oxidized rubredoxin; Glutarate; Hexadecanal; Glutaryl-CoA; Long-chain fatty acid; 1-Hexadecanol; Crotonoyl-CoA; (S)-3-Hydroxybutanoyl-CoA; Alkane; Lauroyl-CoA; Octanoyl-CoA; Tetradecanoyl-CoA; L-Palmitoylcarnitine; 2-trans-Dodecenoyl-CoA; omega-Hydroxy fatty acid; (R)-3-Hydroxybutanoyl-CoA; alpha-Hydroxy fatty acid; (S)-3-Hydroxyhexadecanoyl-CoA; 3-Oxopalmitoyl-CoA; (S)-3-Hydroxytetradecanoyl-CoA; 3-Oxotetradecanoyl-CoA; (S)-3-Hydroxydodecanoyl-CoA; 3-Oxododecanoyl-CoA; (S)-Hydroxydecanoyl-CoA; 3-Oxodecanoyl-CoA; (S)-3-Hydroxyoctanoyl-CoA; 3-Oxooctanoyl-CoA; (S)-Hydroxyhexanoyl-CoA; 3-Oxohexanoyl-CoA; Hexanoyl-CoA; trans-Hex-2-enoyl-CoA; trans-Hexadec-2-enoyl-CoA; trans-Tetradec-2-enoyl-CoA; Decanoyl-CoA; trans-Dec-2-enoyl-CoA; trans-Oct-2-enoyl-CoA; trans,cis-Lauro-2,6-dienoyl-CoA; cis,cis-3,6-Dodecadienoyl-CoA; Long-chain acyl-[acyl-carrier protein]

The pathway described above: Fatty acid degradation - Salmonella enterica subsp. enterica serovar Paratyphi A AKU12601
KEGG pathway sek00071
Class: Metabolism > Lipid metabolism

Modules complete in this genome:
- beta-Oxidation, acyl-CoA synthesis (M00086)
- beta-Oxidation (M00087)

Related pathways:
- Citrate cycle (TCA cycle); Fatty acid biosynthesis; Glycerolipid metabolism; Glyoxylate and dicarboxylate metabolism; Butanoate metabolism
